One subsystem of AGORA2 Escherichia coli PA31, a genome-scale metabolic model of Escherichia coli PA31, version 2.01: 1129 reactions (part 2 of 6).

- L-alanyl-L-aspartate [periplasm] + ATP [cytosol] + H2O [cytosol] → ADP [cytosol] + L-alanyl-L-aspartate [cytosol] + H+ [cytosol] + phosphate [cytosol]. L-alanyl-L-aspartate transport via ABC system, periplasmatic, no gene assigned.
- L-alanyl-L-glutamine [extracellular space] ⇌ L-alanyl-L-glutamine [periplasm]. L-alanyl-L-glutamine diffusion extracellular to periplasm, no gene assigned.
- L-alanyl-L-glutamine [periplasm] + ATP [cytosol] + H2O [cytosol] → ADP [cytosol] + L-alanyl-L-glutamine [cytosol] + H+ [cytosol] + phosphate [cytosol]. L-alanyl-L-glutamine transport via ABC system, periplasmatic, no gene assigned.
- L-alanyl-L-glutamate [extracellular space] ⇌ L-alanyl-L-glutamate [periplasm]. L-alanyl-L-glutamate diffusion extracellular to periplasm, no gene assigned.
- L-alanyl-L-glutamate [periplasm] + ATP [cytosol] + H2O [cytosol] → ADP [cytosol] + L-alanyl-L-glutamate [cytosol] + H+ [cytosol] + phosphate [cytosol]. L-alanyl-L-glutamate transport via ABC system, periplasmatic, no gene assigned.
- L-alanylglycine [extracellular space] ⇌ L-alanylglycine [periplasm]. L-alanylglycine diffusion extracellular to periplasm, no gene assigned.
- L-alanylglycine [periplasm] + ATP [cytosol] + H2O [cytosol] → ADP [cytosol] + L-alanylglycine [cytosol] + H+ [cytosol] + phosphate [cytosol]. L-alanylglycine transport via ABC system, periplasmatic, no gene assigned.
- L-alanyl-L-histidine [extracellular space] ⇌ L-alanyl-L-histidine [periplasm]. L-alanyl-L-histidine diffusion extracellular to periplasm, no gene assigned.
- L-alanyl-L-histidine [periplasm] + ATP [cytosol] + H2O [cytosol] → ADP [cytosol] + L-alanyl-L-histidine [cytosol] + H+ [cytosol] + phosphate [cytosol]. L-alanyl-L-histidine transport via ABC system, periplasmatic, no gene assigned.
- L-alanyl-L-leucine [extracellular space] ⇌ L-alanyl-L-leucine [periplasm]. L-alanyl-L-leucine diffusion extracellular to periplasm, no gene assigned.
- L-alanyl-L-leucine [periplasm] + ATP [cytosol] + H2O [cytosol] → ADP [cytosol] + L-alanyl-L-leucine [cytosol] + H+ [cytosol] + phosphate [cytosol]. L-alanyl-L-leucine transport via ABC system, periplasmatic, no gene assigned.
- L-alanyl-L-threonine [extracellular space] ⇌ L-alanyl-L-threonine [periplasm]. L-alanyl-L-threonine diffusion extracellular to periplasm, no gene assigned.
- L-alanyl-L-threonine [periplasm] + ATP [cytosol] + H2O [cytosol] → ADP [cytosol] + L-alanyl-L-threonine [cytosol] + H+ [cytosol] + phosphate [cytosol]. L-alanyl-L-threonine transport via ABC system, periplasmatic, no gene assigned.
- D-alanine [extracellular space] ⇌ D-alanine [periplasm]. D-alanine diffusion extracellular to periplasm, no gene assigned.
- D-alanine [periplasm] + H+ [periplasm] ⇌ D-alanine [cytosol] + H+ [cytosol]. D-Alanine Transport via Proton Symport, periplasmatic, no gene assigned.
- L-alanine [extracellular space] ⇌ L-alanine [periplasm]. L-alanine diffusion extracellular to periplasm, no gene assigned.
- L-alanine [periplasm] ⇌ L-alanine [cytosol]. Transport of Alanine via Pat4, periplasmatic, no gene assigned.
- L-alanine [periplasm] + H+ [periplasm] → L-alanine [cytosol] + H+ [cytosol]. L-alanine transport in via proton symport, periplasmatic, no gene assigned.
- Allantoin [extracellular space] ⇌ Allantoin [periplasm]. Allantoin diffusion extracellular to periplasm, no gene assigned.
- Allantoin [periplasm] + H+ [periplasm] ⇌ Allantoin [cytosol] + H+ [cytosol]. Allatoin transport in via proton symport, periplasmatic, no gene assigned.
- 4-Hydroxyalprazolam Glucuronide [extracellular space] ⇌ 4-Hydroxyalprazolam Glucuronide [periplasm]. 4-Hydroxyalprazolam Glucuronide diffusion extracellular to periplasm, no gene assigned.
- 4-Hydroxyalprazolam Glucuronide [periplasm] + H+ [periplasm] → 4-Hydroxyalprazolam Glucuronide [cytosol] + H+ [cytosol]. Glucuronate transport in via proton symport 4-Hydroxyalprazolam Glucuronide, periplasmatic, no gene assigned.
- 4-Hydroxyalprazolam [cytosol] → 4-Hydroxyalprazolam [periplasm]. beta-glucuronidase reaction product export 4-Hydroxyalprazolam, periplasmatic, no gene assigned.
- 4-Hydroxyalprazolam [extracellular space] ⇌ 4-Hydroxyalprazolam [periplasm]. 4-Hydroxyalprazolam diffusion extracellular to periplasm, no gene assigned.
- Alpha-Hydroxyalprazolam Glucuronide [extracellular space] ⇌ Alpha-Hydroxyalprazolam Glucuronide [periplasm]. Alpha-Hydroxyalprazolam Glucuronide diffusion extracellular to periplasm, no gene assigned.
- Alpha-Hydroxyalprazolam Glucuronide [periplasm] + H+ [periplasm] → Alpha-Hydroxyalprazolam Glucuronide [cytosol] + H+ [cytosol]. Glucuronate transport in via proton symport Alpha-Hydroxyalprazolam Glucuronide, periplasmatic, no gene assigned.
- Alpha-Hydroxyalprazolam [cytosol] → Alpha-Hydroxyalprazolam [periplasm]. beta-glucuronidase reaction product export Alpha-Hydroxyalprazolam, periplasmatic, no gene assigned.
- Alpha-Hydroxyalprazolam [extracellular space] ⇌ Alpha-Hydroxyalprazolam [periplasm]. Alpha-Hydroxyalprazolam diffusion extracellular to periplasm, no gene assigned.
- Desmethylalfentanil Glucuronide (AM14 Glucuronide) [extracellular space] ⇌ Desmethylalfentanil Glucuronide (AM14 Glucuronide) [periplasm]. Desmethylalfentanil Glucuronide (AM14 Glucuronide) diffusion extracellular to periplasm, no gene assigned.
- Desmethylalfentanil Glucuronide (AM14 Glucuronide) [periplasm] + H+ [periplasm] → Desmethylalfentanil Glucuronide (AM14 Glucuronide) [cytosol] + H+ [cytosol]. Glucuronate transport in via proton symport Desmethylalfentanil Glucuronide (AM14 Glucuronide), periplasmatic, no gene assigned.
- Desmethylalfentanil (AM14) [cytosol] → Desmethylalfentanil (AM14) [periplasm]. beta-glucuronidase reaction product export Desmethylalfentanil (AM14), periplasmatic, no gene assigned.
- Desmethylalfentanil (AM14) [extracellular space] ⇌ Desmethylalfentanil (AM14) [periplasm]. Desmethylalfentanil (AM14) diffusion extracellular to periplasm, no gene assigned.
- AM1c (cyclosporine) [cytosol] → AM1c (cyclosporine) [periplasm]. beta-glucuronidase reaction product export AM1c (cyclosporine), periplasmatic, no gene assigned.
- AM1c (cyclosporine) [extracellular space] ⇌ AM1c (cyclosporine) [periplasm]. AM1c (cyclosporine) diffusion extracellular to periplasm, no gene assigned.
- AM1c-glucuronide (cyclosporine) [extracellular space] ⇌ AM1c-glucuronide (cyclosporine) [periplasm]. AM1c-glucuronide (cyclosporine) diffusion extracellular to periplasm, no gene assigned.
- AM1c-glucuronide (cyclosporine) [periplasm] + H+ [periplasm] → AM1c-glucuronide (cyclosporine) [cytosol] + H+ [cytosol]. Glucuronate transport in via proton symport AM1c-glucuronide (cyclosporine), periplasmatic, no gene assigned.
- N-(4-Hydroxyphenyl)Propanamide Glucuronide (AM5 Glucuronide) [extracellular space] ⇌ N-(4-Hydroxyphenyl)Propanamide Glucuronide (AM5 Glucuronide) [periplasm]. N-(4-Hydroxyphenyl)Propanamide Glucuronide (AM5 Glucuronide) diffusion extracellular to periplasm, no gene assigned.
- N-(4-Hydroxyphenyl)Propanamide Glucuronide (AM5 Glucuronide) [periplasm] + H+ [periplasm] → N-(4-Hydroxyphenyl)Propanamide Glucuronide (AM5 Glucuronide) [cytosol] + H+ [cytosol]. Glucuronate transport in via proton symport N-(4-Hydroxyphenyl)Propanamide Glucuronide (AM5 Glucuronide), periplasmatic, no gene assigned.
- N-(4-Hydroxyphenyl)Propanamide (AM5) [cytosol] → N-(4-Hydroxyphenyl)Propanamide (AM5) [periplasm]. beta-glucuronidase reaction product export N-(4-Hydroxyphenyl)Propanamide (AM5), periplasmatic, no gene assigned.
- N-(4-Hydroxyphenyl)Propanamide (AM5) [extracellular space] ⇌ N-(4-Hydroxyphenyl)Propanamide (AM5) [periplasm]. N-(4-Hydroxyphenyl)Propanamide (AM5) diffusion extracellular to periplasm, no gene assigned.
- Desmethylnoralfentanil Glucuronide (AM6 Glucuronide) [extracellular space] ⇌ Desmethylnoralfentanil Glucuronide (AM6 Glucuronide) [periplasm]. Desmethylnoralfentanil Glucuronide (AM6 Glucuronide) diffusion extracellular to periplasm, no gene assigned.
- Desmethylnoralfentanil Glucuronide (AM6 Glucuronide) [periplasm] + H+ [periplasm] → Desmethylnoralfentanil Glucuronide (AM6 Glucuronide) [cytosol] + H+ [cytosol]. Glucuronate transport in via proton symport Desmethylnoralfentanil Glucuronide (AM6 Glucuronide), periplasmatic, no gene assigned.
- Desmethylnoralfentanil (AM6) [cytosol] → Desmethylnoralfentanil (AM6) [periplasm]. beta-glucuronidase reaction product export Desmethylnoralfentanil (AM6), periplasmatic, no gene assigned.
- Desmethylnoralfentanil (AM6) [extracellular space] ⇌ Desmethylnoralfentanil (AM6) [periplasm]. Desmethylnoralfentanil (AM6) diffusion extracellular to periplasm, no gene assigned.
- Carboxylamiodarone Glucuronide (M19) [extracellular space] ⇌ Carboxylamiodarone Glucuronide (M19) [periplasm]. Carboxylamiodarone Glucuronide (M19) diffusion extracellular to periplasm, no gene assigned.
- Carboxylamiodarone Glucuronide (M19) [periplasm] + H+ [periplasm] → Carboxylamiodarone Glucuronide (M19) [cytosol] + H+ [cytosol]. Glucuronate transport in via proton symport Carboxylamiodarone Glucuronide (M19), periplasmatic, no gene assigned.
- Carboxylamiodarone (M12) [cytosol] → Carboxylamiodarone (M12) [periplasm]. beta-glucuronidase reaction product export Carboxylamiodarone (M12), periplasmatic, no gene assigned.
- Carboxylamiodarone (M12) [extracellular space] ⇌ Carboxylamiodarone (M12) [periplasm]. Carboxylamiodarone (M12) diffusion extracellular to periplasm, no gene assigned.
- Amiodarone Glucuronide (M16) [extracellular space] ⇌ Amiodarone Glucuronide (M16) [periplasm]. Amiodarone Glucuronide (M16) diffusion extracellular to periplasm, no gene assigned.
- Amiodarone Glucuronide (M16) [periplasm] + H+ [periplasm] → Amiodarone Glucuronide (M16) [cytosol] + H+ [cytosol]. Glucuronate transport in via proton symport Amiodarone Glucuronide (M16), periplasmatic, no gene assigned.
- Amiodarone [cytosol] → Amiodarone [periplasm]. beta-glucuronidase reaction product export Amiodarone, periplasmatic, no gene assigned.
- Amiodarone [extracellular space] ⇌ Amiodarone [periplasm]. Amiodarone diffusion extracellular to periplasm, no gene assigned.
- Amantadine M6 Glucuronide [extracellular space] ⇌ Amantadine M6 Glucuronide [periplasm]. Amantadine M6 Glucuronide diffusion extracellular to periplasm, no gene assigned.
- Amantadine M6 Glucuronide [periplasm] + H+ [periplasm] → Amantadine M6 Glucuronide [cytosol] + H+ [cytosol]. Glucuronate transport in via proton symport Amantadine M6 Glucuronide, periplasmatic, no gene assigned.
- Oxidation Product Of M3 M6 [cytosol] → Oxidation Product Of M3 M6 [periplasm]. beta-glucuronidase reaction product export Oxidation Product Of M3 M6, periplasmatic, no gene assigned.
- Oxidation Product Of M3 M6 [extracellular space] ⇌ Oxidation Product Of M3 M6 [periplasm]. Oxidation Product Of M3 M6 diffusion extracellular to periplasm, no gene assigned.
- 4-Aminobenzoylglycine Glucuronide [extracellular space] ⇌ 4-Aminobenzoylglycine Glucuronide [periplasm]. 4-Aminobenzoylglycine Glucuronide diffusion extracellular to periplasm, no gene assigned.
- 4-Aminobenzoylglycine Glucuronide [periplasm] + H+ [periplasm] → 4-Aminobenzoylglycine Glucuronide [cytosol] + H+ [cytosol]. Glucuronate transport in via proton symport 4-Aminobenzoylglycine Glucuronide, periplasmatic, no gene assigned.
- 4-Aminobenzoylglycine [cytosol] → 4-Aminobenzoylglycine [periplasm]. beta-glucuronidase reaction product export 4-Aminobenzoylglycine, periplasmatic, no gene assigned.
- 4-Aminobenzoylglycine [extracellular space] ⇌ 4-Aminobenzoylglycine [periplasm]. 4-Aminobenzoylglycine diffusion extracellular to periplasm, no gene assigned.
- 7-Amino Nitrozepam [extracellular space] ⇌ 7-Amino Nitrozepam [periplasm]. 7-Amino Nitrozepam diffusion extracellular to periplasm, no gene assigned.
- L-arabinose [extracellular space] ⇌ L-arabinose [periplasm]. L-arabinose diffusion extracellular to periplasm, no gene assigned.
- L-arabinose [periplasm] + ATP [cytosol] + H2O [cytosol] → ADP [cytosol] + L-arabinose [cytosol] + H+ [cytosol] + phosphate [cytosol]. L-arabinose transport via ABC system, periplasmatic (EC 3.6.3.17), no gene assigned.
- Arbutin [extracellular space] ⇌ Arbutin [periplasm]. Arbutin diffusion extracellular to periplasm, no gene assigned.
- Arbutin [periplasm] + Phosphoenolpyruvate [cytosol] → Arbutin 6-phosphate [cytosol] + Pyruvate [cytosol]. arbutin transport via PEP:Pyr PTS, periplasmatic, no gene assigned.
- L-arginine [extracellular space] ⇌ L-arginine [periplasm]. L-arginine diffusion extracellular to periplasm, no gene assigned.
- L-arginine [periplasm] + Ornithine [cytosol] ⇌ L-arginine [cytosol] + Ornithine [periplasm]. Y+Lat2 Utilized Transport, periplasmatic, no gene assigned.
- ATP [cytosol] + H2O [cytosol] + Ornithine [periplasm] → ADP [cytosol] + H+ [cytosol] + Ornithine [cytosol] + phosphate [cytosol]. ornithine transport via ABC system, periplasmatic (EC 3.6.3.21), no gene assigned.
- Ornithine [cytosol] + Putrescine [periplasm] ⇌ Ornithine [periplasm] + Putrescine [cytosol]. putrescine/ornithine antiporter, periplasmatic, no gene assigned.
- Ornithine [extracellular space] ⇌ Ornithine [periplasm]. Ornithine diffusion extracellular to periplasm, no gene assigned.
- Putrescine [cytosol] → Putrescine [periplasm]. putrescine excretion (cytosol to extracellular), periplasmatic, no gene assigned.
- ATP [cytosol] + H2O [cytosol] + Putrescine [periplasm] → ADP [cytosol] + H+ [cytosol] + phosphate [cytosol] + Putrescine [cytosol]. Putrescine-ABC transport, periplasmatic (EC 3.6.3.31), no gene assigned.
- H+ [periplasm] + Putrescine [periplasm] → H+ [cytosol] + Putrescine [cytosol]. putrescine transport in via proton symport, periplasmatic, no gene assigned.
- Putrescine [extracellular space] ⇌ Putrescine [periplasm]. Putrescine diffusion extracellular to periplasm, no gene assigned.
- L-asparagine [extracellular space] ⇌ L-asparagine [periplasm]. L-asparagine diffusion extracellular to periplasm, no gene assigned.
- L-asparagine [periplasm] + H+ [periplasm] ⇌ L-asparagine [cytosol] + H+ [cytosol]. L-asparagine reversible transport via proton symport, periplasmatic, no gene assigned.
- arsenite [extracellular space] ⇌ arsenite [periplasm]. arsenite diffusion extracellular to periplasm, no gene assigned.
- arsenite [periplasm] ⇌ arsenite [cytosol]. arsenite transport via diffusion, periplasmatic, no gene assigned.
- arsenate [extracellular space] ⇌ arsenate [periplasm]. arsenate diffusion extracellular to periplasm, no gene assigned.
- arsenate [periplasm] ⇌ arsenate [cytosol]. Arsenate transport via permease, periplasmatic, no gene assigned.
- L-aspartate [extracellular space] ⇌ L-aspartate [periplasm]. L-aspartate diffusion extracellular to periplasm, no gene assigned.
- L-aspartate [periplasm] + ATP [cytosol] + H2O [cytosol] → ADP [cytosol] + L-aspartate [cytosol] + H+ [cytosol] + phosphate [cytosol]. L-aspartate transport via ABC system, periplasmatic (EC 3.6.3.21), no gene assigned.
- L-aspartate [periplasm] + 2 H+ [periplasm] → L-aspartate [cytosol] + 2 H+ [cytosol]. Aspartate transport via proton symport (2 H) irreversible, periplasmatic, no gene assigned.
- L-aspartate [periplasm] + 3 H+ [periplasm] → L-aspartate [cytosol] + 3 H+ [cytosol]. L-asparate transport via proton symport (3 H), periplasmatic, no gene assigned.
- atorvastatin-acid [cytosol] → atorvastatin-acid [periplasm]. beta-glucuronidase reaction product export atorvastatin-acid, periplasmatic, no gene assigned.
- atorvastatin-acid [extracellular space] ⇌ atorvastatin-acid [periplasm]. atorvastatin-acid diffusion extracellular to periplasm, no gene assigned.
- atorvastatin-acyl-glucuronide / G2 [extracellular space] ⇌ atorvastatin-acyl-glucuronide / G2 [periplasm]. atorvastatin-acyl-glucuronide / G2 diffusion extracellular to periplasm, no gene assigned.
- atorvastatin-acyl-glucuronide / G2 [periplasm] + H+ [periplasm] → atorvastatin-acyl-glucuronide / G2 [cytosol] + H+ [cytosol]. Glucuronate transport in via proton symport atorvastatin-acyl-glucuronide / G2, periplasmatic, no gene assigned.
- atorvastatin-ether-glucuronide -G1 [extracellular space] ⇌ atorvastatin-ether-glucuronide -G1 [periplasm]. atorvastatin-ether-glucuronide -G1 diffusion extracellular to periplasm, no gene assigned.
- atorvastatin-ether-glucuronide -G1 [periplasm] + H+ [periplasm] → atorvastatin-ether-glucuronide -G1 [cytosol] + H+ [cytosol]. Glucuronate transport in via proton symport atorvastatin-ether-glucuronide -G1, periplasmatic, no gene assigned.
- atorvastatin-lactone-ether-glucuronide / G3 [extracellular space] ⇌ atorvastatin-lactone-ether-glucuronide / G3 [periplasm]. atorvastatin-lactone-ether-glucuronide / G3 diffusion extracellular to periplasm, no gene assigned.
- atorvastatin-lactone-ether-glucuronide / G3 [periplasm] + H+ [periplasm] → atorvastatin-lactone-ether-glucuronide / G3 [cytosol] + H+ [cytosol]. Glucuronate transport in via proton symport atorvastatin-lactone-ether-glucuronide / G3, periplasmatic, no gene assigned.
- atorvastatin-lactone [cytosol] → atorvastatin-lactone [periplasm]. beta-glucuronidase reaction product export atorvastatin-lactone, periplasmatic, no gene assigned.
- atorvastatin-lactone [extracellular space] ⇌ atorvastatin-lactone [periplasm]. atorvastatin-lactone diffusion extracellular to periplasm, no gene assigned.
- Bis-(P-Hydroxy-Phenyl)-Pyridyl-2-Methane Glucuronide [extracellular space] ⇌ Bis-(P-Hydroxy-Phenyl)-Pyridyl-2-Methane Glucuronide [periplasm]. Bis-(P-Hydroxy-Phenyl)-Pyridyl-2-Methane Glucuronide diffusion extracellular to periplasm, no gene assigned.
- Bis-(P-Hydroxy-Phenyl)-Pyridyl-2-Methane Glucuronide [periplasm] + H+ [periplasm] → Bis-(P-Hydroxy-Phenyl)-Pyridyl-2-Methane Glucuronide [cytosol] + H+ [cytosol]. Glucuronate transport in via proton symport Bis-(P-Hydroxy-Phenyl)-Pyridyl-2-Methane Glucuronide, periplasmatic, no gene assigned.
- (Bis-(P-Hydroxyphenyl)-Pyridyl-2-Methane [cytosol] → (Bis-(P-Hydroxyphenyl)-Pyridyl-2-Methane [periplasm]. beta-glucuronidase reaction product export (Bis-(P-Hydroxyphenyl)-Pyridyl-2-Methane, periplasmatic, no gene assigned.
- (Bis-(P-Hydroxyphenyl)-Pyridyl-2-Methane [extracellular space] ⇌ (Bis-(P-Hydroxyphenyl)-Pyridyl-2-Methane [periplasm]. (Bis-(P-Hydroxyphenyl)-Pyridyl-2-Methane diffusion extracellular to periplasm, no gene assigned.
- BILR 355 [cytosol] → BILR 355 [periplasm]. beta-glucuronidase reaction product export BILR 355, periplasmatic, no gene assigned.
- BILR 355 [extracellular space] ⇌ BILR 355 [periplasm]. BILR 355 diffusion extracellular to periplasm, no gene assigned.
- BILR M10 [extracellular space] ⇌ BILR M10 [periplasm]. BILR M10 diffusion extracellular to periplasm, no gene assigned.
- BILR M10 [periplasm] + H+ [periplasm] → BILR M10 [cytosol] + H+ [cytosol]. Glucuronate transport in via proton symport BILR M10, periplasmatic, no gene assigned.
- BILR M12 [extracellular space] ⇌ BILR M12 [periplasm]. BILR M12 diffusion extracellular to periplasm, no gene assigned.
- BILR M12 [periplasm] + H+ [periplasm] → BILR M12 [cytosol] + H+ [cytosol]. Glucuronate transport in via proton symport BILR M12, periplasmatic, no gene assigned.
- BILR M14 [cytosol] → BILR M14 [periplasm]. beta-glucuronidase reaction product export BILR M14, periplasmatic, no gene assigned.
- BILR M14 [extracellular space] ⇌ BILR M14 [periplasm]. BILR M14 diffusion extracellular to periplasm, no gene assigned.
- BILR M15 [extracellular space] ⇌ BILR M15 [periplasm]. BILR M15 diffusion extracellular to periplasm, no gene assigned.
- BILR M15 [periplasm] + H+ [periplasm] → BILR M15 [cytosol] + H+ [cytosol]. Glucuronate transport in via proton symport BILR M15, periplasmatic, no gene assigned.
- BILR M16 [extracellular space] ⇌ BILR M16 [periplasm]. BILR M16 diffusion extracellular to periplasm, no gene assigned.
- BILR M16 [periplasm] + H+ [periplasm] → BILR M16 [cytosol] + H+ [cytosol]. Glucuronate transport in via proton symport BILR M16, periplasmatic, no gene assigned.
- BILR M7 [cytosol] → BILR M7 [periplasm]. beta-glucuronidase reaction product export BILR M7, periplasmatic, no gene assigned.
- BILR M7 [extracellular space] ⇌ BILR M7 [periplasm]. BILR M7 diffusion extracellular to periplasm, no gene assigned.
- Bosentan Glucuronide [extracellular space] ⇌ Bosentan Glucuronide [periplasm]. Bosentan Glucuronide diffusion extracellular to periplasm, no gene assigned.
- Bosentan Glucuronide [periplasm] + H+ [periplasm] → Bosentan Glucuronide [cytosol] + H+ [cytosol]. Glucuronate transport in via proton symport Bosentan Glucuronide, periplasmatic, no gene assigned.
- Bosentan [cytosol] → Bosentan [periplasm]. beta-glucuronidase reaction product export Bosentan, periplasmatic, no gene assigned.
- Bosentan [extracellular space] ⇌ Bosentan [periplasm]. Bosentan diffusion extracellular to periplasm, no gene assigned.
- Biotin [extracellular space] ⇌ Biotin [periplasm]. Biotin diffusion extracellular to periplasm, no gene assigned.
- Biotin [periplasm] ⇌ Biotin [cytosol]. Biotin uptake via permease (reversible), periplasmatic, no gene assigned.
- butanesulfonate [extracellular space] ⇌ butanesulfonate [periplasm]. butanesulfonate diffusion extracellular to periplasm, no gene assigned.
- ATP [cytosol] + butanesulfonate [periplasm] + H2O [cytosol] → ADP [cytosol] + butanesulfonate [cytosol] + H+ [cytosol] + phosphate [cytosol]. butanesulfonate transport via ABC system, periplasmatic, no gene assigned.
- Benzamide [periplasm] + H+ [periplasm] ⇌ Benzamide [cytosol] + H+ [cytosol]. Benzamide transport via proton symport, periplasm, no gene assigned.
- Benzoic Acid Glucuronide [extracellular space] ⇌ Benzoic Acid Glucuronide [periplasm]. Benzoic Acid Glucuronide diffusion extracellular to periplasm, no gene assigned.
- Benzoic Acid Glucuronide [periplasm] + H+ [periplasm] → Benzoic Acid Glucuronide [cytosol] + H+ [cytosol]. Glucuronate transport in via proton symport Benzoic Acid Glucuronide, periplasmatic, no gene assigned.
- benzoate [cytosol] → benzoate [periplasm]. beta-glucuronidase reaction product export Benzoate, periplasmatic, no gene assigned.
- benzoate [extracellular space] ⇌ benzoate [periplasm]. benzoate diffusion extracellular to periplasm, no gene assigned.
- chenodeoxycholate [extracellular space] ⇌ chenodeoxycholate [periplasm]. chenodeoxycholate diffusion extracellular to periplasm, no gene assigned.
- chenodeoxycholate [periplasm] + H+ [periplasm] ⇌ chenodeoxycholate [cytosol] + H+ [cytosol]. Bile acid transport, chenodeoxycholate, periplasmatic, no gene assigned.
- calcium(2+) [extracellular space] ⇌ calcium(2+) [periplasm]. calcium(2+) diffusion extracellular to periplasm (EC 3.6.3.8), no gene assigned.
- calcium(2+) [periplasm] + H+ [cytosol] → calcium(2+) [cytosol] + H+ [periplasm]. Calcium transport via proton antiport, irreversible, periplasmatic, no gene assigned.
- S-carboxy ibuprofen glucuronide [extracellular space] ⇌ S-carboxy ibuprofen glucuronide [periplasm]. S-carboxy ibuprofen glucuronide diffusion extracellular to periplasm, no gene assigned.
- S-carboxy ibuprofen glucuronide [periplasm] + H+ [periplasm] → S-carboxy ibuprofen glucuronide [cytosol] + H+ [cytosol]. Glucuronate transport in via proton symport (in),S-carboxy ibuprofen glucuronide, periplasmatic, no gene assigned.
- S-carboxy ibuprofen [cytosol] → S-carboxy ibuprofen [periplasm]. beta-glucuronidase reaction product export,S-carboxy ibuprofen, periplasmatic, no gene assigned.
- S-carboxy ibuprofen [extracellular space] ⇌ S-carboxy ibuprofen [periplasm]. S-carboxy ibuprofen diffusion extracellular to periplasm, no gene assigned.
- Cob(I)alamin [extracellular space] ⇌ Cob(I)alamin [periplasm]. Cob(I)alamin diffusion extracellular to periplasm, no gene assigned.
- ATP [cytosol] + Cob(I)alamin [periplasm] + H2O [cytosol] → ADP [cytosol] + Cob(I)alamin [cytosol] + H+ [cytosol] + phosphate [cytosol]. Cob(1)alamin transport via ABC system, periplasmatic (EC 3.6.3.33), no gene assigned.
- Cob(I)alamin [cytosol] → Cob(I)alamin [periplasm]. Cobalamin secretion, periplasmatic, no gene assigned.
- Cob(II)alamin [extracellular space] ⇌ Cob(II)alamin [periplasm]. Cob(II)alamin diffusion extracellular to periplasm, no gene assigned.
- ATP [cytosol] + Cob(II)alamin [periplasm] + H2O [cytosol] → ADP [cytosol] + Cob(II)alamin [cytosol] + H+ [cytosol] + phosphate [cytosol]. Cob(II)alamin transport via ABC system, periplasmatic, no gene assigned.
- Carbamazepine Glucuronide [extracellular space] ⇌ Carbamazepine Glucuronide [periplasm]. Carbamazepine Glucuronide diffusion extracellular to periplasm, no gene assigned.
- Carbamazepine Glucuronide [periplasm] + H+ [periplasm] → Carbamazepine Glucuronide [cytosol] + H+ [cytosol]. Glucuronate transport in via proton symport Carbamazepine Glucuronide, periplasmatic, no gene assigned.
- Carbamazepine [cytosol] → Carbamazepine [periplasm]. beta-glucuronidase reaction product export Carbamazepine, periplasmatic, no gene assigned.
- Carbamazepine [extracellular space] ⇌ Carbamazepine [periplasm]. Carbamazepine diffusion extracellular to periplasm, no gene assigned.
- ATP [cytosol] + Cadmium [cytosol] + H2O [cytosol] → ADP [cytosol] + Cadmium [periplasm] + H+ [cytosol] + phosphate [cytosol]. cadmium transport out via ABC system, periplasmatic, no gene assigned.
- Cadmium [extracellular space] ⇌ Cadmium [periplasm]. Cadmium diffusion extracellular to periplasm, no gene assigned.
- CD6168 Glucuronide [extracellular space] ⇌ CD6168 Glucuronide [periplasm]. CD6168 Glucuronide diffusion extracellular to periplasm, no gene assigned.
- CD6168 Glucuronide [periplasm] + H+ [periplasm] → CD6168 Glucuronide [cytosol] + H+ [cytosol]. Glucuronate transport in via proton symport CD6168 Glucuronide, periplasmatic, no gene assigned.
- CD6168 [cytosol] → CD6168 [periplasm]. beta-glucuronidase reaction product export CD6168, periplasmatic, no gene assigned.
- CD6168 [extracellular space] ⇌ CD6168 [periplasm]. CD6168 diffusion extracellular to periplasm, no gene assigned.
- L-cysteinylglycine [extracellular space] ⇌ L-cysteinylglycine [periplasm]. L-cysteinylglycine diffusion extracellular to periplasm, no gene assigned.
- ATP [cytosol] + L-cysteinylglycine [periplasm] + H2O [cytosol] → ADP [cytosol] + L-cysteinylglycine [cytosol] + H+ [cytosol] + phosphate [cytosol]. L-cysteinylglycine transport via ABC system, periplasmatic, no gene assigned.
- Chloramphenicol 3-Glucuronide [extracellular space] ⇌ Chloramphenicol 3-Glucuronide [periplasm]. Chloramphenicol 3-Glucuronide diffusion extracellular to periplasm, no gene assigned.
- Chloramphenicol 3-Glucuronide [periplasm] + H+ [periplasm] → Chloramphenicol 3-Glucuronide [cytosol] + H+ [cytosol]. Glucuronate transport in via proton symport Chloramphenicol 3-Glucuronide, periplasmatic, no gene assigned.
- Chloramphenicol [cytosol] → Chloramphenicol [periplasm]. beta-glucuronidase reaction product export Chloramphenicol, periplasmatic, no gene assigned.
- Chloramphenicol [extracellular space] ⇌ Chloramphenicol [periplasm]. Chloramphenicol diffusion extracellular to periplasm, no gene assigned.
- Cholate [extracellular space] ⇌ Cholate [periplasm]. Cholate diffusion extracellular to periplasm, no gene assigned.
- Cholate [periplasm] + H+ [periplasm] ⇌ Cholate [cytosol] + H+ [cytosol]. Bile acid transport, cholate, periplasmatic, no gene assigned.
- Choline [extracellular space] ⇌ Choline [periplasm]. Choline diffusion extracellular to periplasm, no gene assigned.
- Choline [periplasm] + H+ [periplasm] ⇌ Choline [cytosol] + H+ [cytosol]. choline transport via proton symport, reversible, periplasmatic, no gene assigned.
- Citrate [extracellular space] ⇌ Citrate [periplasm]. Citrate diffusion extracellular to periplasm, no gene assigned.
- Citrate [periplasm] + Succinate [cytosol] ⇌ Citrate [cytosol] + Succinate [periplasm]. Citrate transport via succinate antiport, periplasmatic, no gene assigned.
- 2 H+ [periplasm] + Succinate [periplasm] → 2 H+ [cytosol] + Succinate [cytosol]. succinate transport via proton symport (2 H), periplasmatic, no gene assigned.
- Succinate [cytosol] ⇌ Succinate [periplasm]. Succinate transport via diffusion, periplasmatic, no gene assigned.
- 3 H+ [periplasm] + Succinate [periplasm] → 3 H+ [cytosol] + Succinate [cytosol]. Succintate transport via proton symport (3 H), periplasmatic, no gene assigned.
- Succinate [extracellular space] ⇌ Succinate [periplasm]. Succinate diffusion extracellular to periplasm, no gene assigned.
- Carboxycelecoxib Glucuronide [extracellular space] ⇌ Carboxycelecoxib Glucuronide [periplasm]. Carboxycelecoxib Glucuronide diffusion extracellular to periplasm, no gene assigned.
- Carboxycelecoxib Glucuronide [periplasm] + H+ [periplasm] → Carboxycelecoxib Glucuronide [cytosol] + H+ [cytosol]. Glucuronate transport in via proton symport Carboxycelecoxib Glucuronide, periplasmatic, no gene assigned.
- Carboxycelecoxib [cytosol] → Carboxycelecoxib [periplasm]. beta-glucuronidase reaction product export Carboxycelecoxib, periplasmatic, no gene assigned.
- Carboxycelecoxib [extracellular space] ⇌ Carboxycelecoxib [periplasm]. Carboxycelecoxib diffusion extracellular to periplasm, no gene assigned.
- Celecoxib Glucuronide [extracellular space] ⇌ Celecoxib Glucuronide [periplasm]. Celecoxib Glucuronide diffusion extracellular to periplasm, no gene assigned.
- Celecoxib Glucuronide [periplasm] + H+ [periplasm] → Celecoxib Glucuronide [cytosol] + H+ [cytosol]. Glucuronate transport in via proton symport Celecoxib Glucuronide, periplasmatic, no gene assigned.
- Celecoxib [cytosol] → Celecoxib [periplasm]. beta-glucuronidase reaction product export Celecoxib, periplasmatic, no gene assigned.
- Celecoxib [extracellular space] ⇌ Celecoxib [periplasm]. Celecoxib diffusion extracellular to periplasm, no gene assigned.
- Clopidogrel Carboxylic Acid [cytosol] → Clopidogrel Carboxylic Acid [periplasm]. beta-glucuronidase reaction product export Clopidogrel Carboxylic Acid, periplasmatic, no gene assigned.
- Clopidogrel Carboxylic Acid [extracellular space] ⇌ Clopidogrel Carboxylic Acid [periplasm]. Clopidogrel Carboxylic Acid diffusion extracellular to periplasm, no gene assigned.
- Clopidogrel Acyl-Beta-D-Glucuronide [extracellular space] ⇌ Clopidogrel Acyl-Beta-D-Glucuronide [periplasm]. Clopidogrel Acyl-Beta-D-Glucuronide diffusion extracellular to periplasm, no gene assigned.
- Clopidogrel Acyl-Beta-D-Glucuronide [periplasm] + H+ [periplasm] → Clopidogrel Acyl-Beta-D-Glucuronide [cytosol] + H+ [cytosol]. Glucuronate transport in via proton symport Clopidogrel Acyl-Beta-D-Glucuronide, periplasmatic, no gene assigned.
- Chloride [extracellular space] ⇌ Chloride [periplasm]. Chloride diffusion extracellular to periplasm, no gene assigned.
- Chloride [periplasm] ⇌ Chloride [cytosol]. Major Facilitator(MFS) TCDB:2.A.1.14.6, periplasmatic, no gene assigned.
- CO2 [extracellular space] ⇌ CO2 [periplasm]. carbon dioxide diffusion extracellular to periplasm, no gene assigned.
- CO2 [periplasm] ⇌ CO2 [cytosol]. CO2 Transporter via Diffusion, periplasmatic, no gene assigned.
- Co2+ [extracellular space] ⇌ Co2+ [periplasm]. Co2+ diffusion extracellular to periplasm, no gene assigned.
- Co2+ [cytosol] ⇌ Co2+ [periplasm]. cobalt transport in/out via permease (no H+), periplasmatic, no gene assigned.
- L-Carnitine [extracellular space] ⇌ L-Carnitine [periplasm]. L-Carnitine diffusion extracellular to periplasm, no gene assigned.
- L-Carnitine [periplasm] + gamma-butyrobetaine [cytosol] ⇌ L-Carnitine [cytosol] + gamma-butyrobetaine [periplasm]. Carnitine/butyrobetaine antiporter, periplasmatic, no gene assigned.
- gamma-butyrobetaine [extracellular space] ⇌ gamma-butyrobetaine [periplasm]. gamma-butyrobetaine diffusion extracellular to periplasm, no gene assigned.
- cerivastatin-M1 [cytosol] → cerivastatin-M1 [periplasm]. beta-glucuronidase reaction product export cerivastatin-M1, periplasmatic, no gene assigned.
- cerivastatin-M1 [extracellular space] ⇌ cerivastatin-M1 [periplasm]. cerivastatin-M1 diffusion extracellular to periplasm, no gene assigned.
- cerivastatin-M23 [cytosol] → cerivastatin-M23 [periplasm]. beta-glucuronidase reaction product export cerivastatin-M23, periplasmatic, no gene assigned.
- cerivastatin-M23 [extracellular space] ⇌ cerivastatin-M23 [periplasm]. cerivastatin-M23 diffusion extracellular to periplasm, no gene assigned.
- cytosine [extracellular space] ⇌ cytosine [periplasm]. cytosine diffusion extracellular to periplasm, no gene assigned.
- cytosine [periplasm] + H+ [periplasm] → cytosine [cytosol] + H+ [cytosol]. cytosine transport in via proton symport, periplasmatic, no gene assigned.
- crotonobetaine [extracellular space] ⇌ crotonobetaine [periplasm]. crotonobetaine diffusion extracellular to periplasm, no gene assigned.
- crotonobetaine [cytosol] → crotonobetaine [periplasm]. Crotonobetaine transport, periplasmatic, no gene assigned.
- Cu2+ [extracellular space] ⇌ Cu2+ [periplasm]. Cu2+ diffusion extracellular to periplasm, no gene assigned.
- ATP [cytosol] + Cu2+ [periplasm] + H2O [cytosol] → ADP [cytosol] + Cu2+ [cytosol] + H+ [cytosol] + phosphate [cytosol]. Copper transport via ABC system, periplasmatic, no gene assigned.

Subsystem: Transport, periplasmatic